One subsystem of Gut microbiome atlas model msp_0381, a genome-scale metabolic model of Alistipes senegalensis (metagenomic species pangenome msp_0381): 21 reactions.
The model file names no subsystems; reactions are grouped by the subsystem or pathway that their identifiers have in BiGG, VMH, KEGG or MetaCyc, so a group may be only a fragment of its pathway.

1. Succinyl-CoA:glycine C-succinyl-transferase(decarboxylating), EC 2.3.1.29, 2.3.1.37
   CoA + L-2-Amino-acetoacetate → Acetyl-CoA + Glycine  (cytosol)

2. L-Serine:glyoxylate aminotransferase, EC 2.6.1.45
   Glyoxalate + L-Serine ⇌ Glycine + Hydroxypyruvate  (cytosol)

3. 5,10-Methylenetetrahydrofolate:glycine hydroxymethyltransferase, EC 2.1.2.1
   H2O + Glycine + 5-10-Methylenetetrahydrofolate ⇌ L-Serine + Tetrahydrofolate  (cytosol)

4. L-serine ammonia-lyase, EC 4.2.1.13, 4.3.1.15, 4.3.1.17, 4.3.1.19
   L-Serine → NH3 + Pyruvate  (cytosol)

5. L-Serine:pyruvate aminotransferase, EC 2.6.1.51
   Pyruvate + L-Serine ⇌ L-Alanine + Hydroxypyruvate  (cytosol)

6. L-Serine hydro-lyase (adding indoleglycerol-phosphate), EC 4.2.1.20
   L-Serine + Indoleglycerol phosphate → H2O + L-Tryptophan + Glyceraldehyde3-phosphate  (cytosol)

7. CDPdiacylglycerol:L-serine 3-O-phosphatidyltransferase, EC 2.7.8.8
   L-Serine + CDP-diacylglycerol → CMP + H+ + ps_BS  (cytosol)

8. S-aminomethyldihydrolipoylprotein:(6S)-tetrahydrofolate, EC 2.1.2.10
   Tetrahydrofolate + S-Aminomethyldihydrolipoylprotein ⇌ NH3 + 5-10-Methylenetetrahydrofolate + Dihydrolipolprotein  (cytosol)

9. dihydrolipoylprotein:NAD+ oxidoreductase, EC 1.8.1.4
   NAD + Dihydrolipolprotein ⇌ NADH + H+ + Lipoylprotein  (cytosol)

10. glycine:lipoylprotein oxidoreductase (decarboxylating and, EC 1.4.4.2
   Glycine + H+ + Lipoylprotein → CO2 + S-Aminomethyldihydrolipoylprotein  (cytosol)

11. ATP:L-aspartate 4-phosphotransferase, EC 2.7.2.4
   ATP + L-Aspartate + H+ ⇌ ADP + 4-Phospho-L-aspartate  (cytosol)

12. L-Aspartate-4-semialdehyde:NADP+ oxidoreductase (phosphorylating), EC 1.2.1.11
   NADP + Phosphate + L-Aspartate4-semialdehyde ⇌ NADPH + 4-Phospho-L-aspartate  (cytosol)

13. L-O-Phosphoserine phosphohydrolase, EC 3.1.3.3
   H2O + phosphoserine → Phosphate + L-Serine + H+  (cytosol)

14. L-Threonine:NAD+ oxidoreductase, EC 1.1.1.103
   NADH + H+ + L-2-Amino-acetoacetate → NAD + L-Threonine  (cytosol)

15. L-threonine ammonia-lyase, EC 4.3.1.19
   L-Threonine → NH3 + 2-Oxobutyrate  (cytosol)

16. L-Homoserine:NADP+ oxidoreductase, EC 1.1.1.3
   NADPH + H+ + L-Aspartate4-semialdehyde → NADP + L-Homoserine  (cytosol)

17. ATP:L-homoserine O-phosphotransferase, EC 2.7.1.39
   ATP + L-Homoserine → ADP + O-Phospho-L-homoserine  (cytosol)

18. O-Phospho-L-homoserine phospho-lyase (adding water), EC 4.2.3.1, 4.2.99.2
   H2O + O-Phospho-L-homoserine → Phosphate + H+ + L-Threonine  (cytosol)

19. 3-Phosphoserine:2-oxoglutarate aminotransferase, EC 2.6.1.52
   2-Oxoglutarate + phosphoserine ⇌ L-Glutamate + 3-Phosphonooxypyruvate  (cytosol)

20. 3-Phospho-D-glycerate:NAD+ 2-oxidoreductase, EC 1.1.1.95
   NADH + H+ + 3-Phosphonooxypyruvate → NAD + 3-Phosphoglycerate  (cytosol)

21. L-2,4-diaminobutanoate carboxy-lyase, EC 4.1.1.86
   H+ + L-2,4-Diaminobutyrate → CO2 + 1,3-Propanediamine  (cytosol)

Subsystem: Glycine, serine and threonine metabolism